# Histidine metabolism - Halobacterium sp. GSL-19
KEGG pathway hags00340
Organism: Halobacterium sp. GSL-19 (Prokaryotes > Archaea > Methanobacteriota > Halobacterium)
Derived from the reference map by orthology, which does not show that the pathway is active here.
Class: Metabolism > Amino acid metabolism

Histidine degradation, histidine => N-formiminoglutamate => glutamate (module M00045, complete in this genome)
1) L-Histidine => Urocanate. L-Histidine <=> Urocanate + Ammonia (R01168, EC 4.3.1.3). Catalysed by histidine ammonia-lyase: hutH (JT689_06265).
2) Urocanate => 4-Imidazolone-5-propanoate. 4-Imidazolone-5-propanoate <=> Urocanate + H2O (R02914, EC 4.2.1.49). Catalysed by urocanate hydratase: hutU (JT689_06250).
3) 4-Imidazolone-5-propanoate => N-Formimino-L-glutamate. 4-Imidazolone-5-propanoate + H2O <=> N-Formimino-L-glutamate (R02288, EC 3.5.2.7). Catalysed by imidazolonepropionase: JT689_06260.
4) N-Formimino-L-glutamate => N-Formyl-L-glutamate. Reaction R02286. No gene is listed for this step.
5) N-Formyl-L-glutamate => L-Glutamate. Reaction R00525. No gene is listed for this step.
Alternative to steps 4-5: N-Formimino-L-glutamate => L-Glutamate. N-Formimino-L-glutamate + H2O <=> L-Glutamate + Formamide (R02285, EC 3.5.3.8). Catalysed by formiminoglutamase: hutG (JT689_06255).

Histidine biosynthesis, PRPP => histidine (module M00026, partly present)
1) 5-Phospho-alpha-D-ribose 1-diphosphate <=> 1-(5-Phospho-D-ribosyl)-ATP. 1-(5-Phospho-D-ribosyl)-ATP + Diphosphate <=> ATP + 5-Phospho-alpha-D-ribose 1-diphosphate (R01071, EC 2.4.2.17). Catalysed by ATP phosphoribosyltransferase: JT689_10415.
2) 1-(5-Phospho-D-ribosyl)-ATP => Phosphoribosyl-AMP. 1-(5-Phospho-D-ribosyl)-ATP + H2O <=> Phosphoribosyl-AMP + Diphosphate (R04035, EC 3.6.1.31). Catalysed by phosphoribosyl-ATP pyrophosphohydrolase: hisE (JT689_11930).
3) Phosphoribosyl-AMP => 5-(5-Phospho-D-ribosylaminoformimino)-1-(5-phosphoribosyl)-imidazole-4-carboxamide. Phosphoribosyl-AMP + H2O <=> 5-(5-Phospho-D-ribosylaminoformimino)-1-(5-phosphoribosyl)-imidazole-4-carboxamide (R04037, EC 3.5.4.19). Catalysed by phosphoribosyl-AMP cyclohydrolase: hisI (JT689_10570).
4) 5-(5-Phospho-D-ribosylaminoformimino)-1-(5-phosphoribosyl)-imidazole-4-carboxamide <=> N-(5'-Phospho-D-1'-ribulosylformimino)-5-amino-1-(5''-phospho-D-ribosyl)-4-imidazolecarboxamide (R04640, EC 5.3.1.16). Catalysed by phosphoribosylformimino-5-aminoimidazole carboxamide ribotide isomerase: JT689_10615.
5) N-(5'-Phospho-D-1'-ribulosylformimino)-5-amino-1-(5''-phospho-D-ribosyl)-4-imidazolecarboxamide => D-erythro-1-(Imidazol-4-yl)glycerol 3-phosphate. N-(5'-Phospho-D-1'-ribulosylformimino)-5-amino-1-(5''-phospho-D-ribosyl)-4-imidazolecarboxamide + L-Glutamine <=> D-erythro-1-(Imidazol-4-yl)glycerol 3-phosphate + 1-(5'-Phosphoribosyl)-5-amino-4-imidazolecarboxamide + L-Glutamate (R04558, EC 4.3.2.10). Catalysed by imidazole glycerol-phosphate synthase subunit HisF: hisF (JT689_04800); imidazole glycerol-phosphate synthase subunit HisH: hisH (JT689_09730).
6) D-erythro-1-(Imidazol-4-yl)glycerol 3-phosphate => 3-(Imidazol-4-yl)-2-oxopropyl phosphate. D-erythro-1-(Imidazol-4-yl)glycerol 3-phosphate <=> 3-(Imidazol-4-yl)-2-oxopropyl phosphate + H2O (R03457, EC 4.2.1.19). Catalysed by imidazoleglycerol-phosphate dehydratase: hisB (JT689_10620).
7) 3-(Imidazol-4-yl)-2-oxopropyl phosphate <=> L-Histidinol phosphate. L-Histidinol phosphate + 2-Oxoglutarate <=> 3-(Imidazol-4-yl)-2-oxopropyl phosphate + L-Glutamate (R03243, EC 2.6.1.9). Catalysed by histidinol-phosphate aminotransferase: JT689_05475.
8) L-Histidinol phosphate => L-Histidinol. Reaction R03013. No gene is listed for this step.
9) L-Histidinol => L-Histidinal. L-Histidinol + NAD+ <=> L-Histidinal + NADH + H+ (R03012, EC 1.1.1.23). Catalysed by histidinol dehydrogenase: hisD (JT689_07190).
10) L-Histidinal => L-Histidine. L-Histidinal + H2O + NAD+ <=> L-Histidine + NADH + H+ (R01163, EC 1.1.1.23). Catalysed by histidinol dehydrogenase: hisD.

Further reactions
Imidazole-4-acetaldehyde => Imidazole-4-acetate. Imidazole-4-acetaldehyde + NAD+ + H2O <=> Imidazole-4-acetate + NADH + H+ (R04065, EC 1.2.1.3). Catalysed by aldehyde dehydrogenase (NAD+): JT689_04460, JT689_11610.

Modules complete in this genome
Histidine degradation, histidine => N-formiminoglutamate => glutamate (M00045)
